Arginine and proline metabolism in Lactiplantibacillus plantarum WCFS1
Subsystem of LPL_RA6 (Devlin-Moyer/macaw), a genome-scale metabolic model of Lactiplantibacillus plantarum WCFS1. It holds 12 reactions and 8 genes.

1. N-Carbamoylputrescine amidohydrolase, EC 3.5.1.53
   H2O + N-Carbamoylputrescine <-> CO2 + Ammonia + Putrescine  (system)
   Genes: lp_0433

2. L-Proline:NAD+ 5-oxidoreductase, EC 1.5.1.2
   NAD+ + L-Proline <-> NADH + H+ + (S)-1-Pyrroline-5-carboxylate  (system)
   Genes: lp_0561

3. L-Proline:NADP+ 5-oxidoreductase, EC 1.5.1.2
   NADP+ + L-Proline <-> NADPH + H+ + (S)-1-Pyrroline-5-carboxylate  (system)
   Genes: lp_0561

4. 4-Aminobutyraldehyde:NAD+ oxidoreductase, EC 1.2.1.3
   H2O + NADP+ + 4-Aminobutyraldehyde <-> NADPH + H+ + 4-Aminobutanoate  (system)
   Genes: lp_0047

5. 4-aminobutanal:NAD+ 1-oxidoreductase;, EC 1.2.1.3, 1.2.1.19, 1.2.1.-
   H2O + NAD+ + 4-Aminobutyraldehyde <-> NADH + H+ + 4-Aminobutanoate  (system)
   Genes: lp_0047

6. 4-(gamma-L-glutamylamino)butanoate amidohydrolase, EC 3.5.1.94
   H2O + 4-(L-gamma-Glutamylamino)butanoate <-> L-Glutamate + 4-Aminobutanoate  (system)
   Genes: lp_0117

7. ATP:L-glutamate 5-phosphotransferase, EC 2.7.2.11
   ATP + L-Glutamate <-> ADP + L-Glutamyl 5-phosphate  (system)
   Genes: lp_0016

8. L-glutamate-5-semialdehyde:NADP+ 5-oxidoreductase (phosphorylating), EC 1.2.1.41
   NADP+ + Orthophosphate + L-Glutamate 5-semialdehyde <-> NADPH + H+ + L-Glutamyl 5-phosphate  (system)
   Genes: lp_0017

9. L-erythro-4-hydroxyglutamate:2-oxoglutarate aminotransferase, EC 2.6.1.1, 2.6.1.23
   2-Oxoglutarate + L-erythro-4-Hydroxyglutamate <-> L-Glutamate + (4R)-4-Hydroxy-2-oxoglutarate  (system)
   Genes: lp_1739 or lp_1410

10. trans-4-Hydroxy-L-proline:NAD+ 5-oxidoreductase, EC 1.5.1.2
   NAD+ + Hydroxyproline <-> NADH + H+ + L-1-Pyrroline-3-hydroxy-5-carboxylate  (system)
   Genes: lp_0561

11. trans-4-Hydroxy-L-proline:NADP+ 5-oxidoreductase, EC 1.5.1.2
   NADP+ + Hydroxyproline <-> NADPH + H+ + L-1-Pyrroline-3-hydroxy-5-carboxylate  (system)
   Genes: lp_0561

12. N4-Acetylaminobutanal:NAD+ oxidoreductase, EC 1.2.1.3
   H2O + NAD+ + N4-Acetylaminobutanal <-> NADH + H+ + 4-Acetamidobutanoate  (system)
   Genes: lp_0047

Genes: lp_0016, lp_0433, lp_0561, lp_0047, lp_0017, lp_1739, lp_1410, lp_0117